One subsystem of Automatically generated model for Zebrafish-Liver-dko - Zebrafish-Liver-dko (SimonLammmm/ad-pd-retinoid), a genome-scale metabolic model of an organism or community that the file does not name: 14 reactions.
The model file names no subsystems; reactions are grouped by the subsystem or pathway that their identifiers have in BiGG, VMH, KEGG or MetaCyc, so a group may be only a fragment of its pathway.

1. 5,10-methylenetetrahydrofolate:NAD+ oxidoreductase [mitochondria], EC 1.5.1.15
   Nicotinamide adenine dinucleotide + 5,10-Methylenetetrahydrofolate <-> Nicotinamide adenine dinucleotide - reduced + 5,10-Methenyltetrahydrofolate  (mitochondrial matrix)
   KEGG R01218

2. 5,10-methylenetetrahydrofolate:NADP+ oxidoreductase [mitochondria], EC 1.5.1.15
   Nicotinamide adenine dinucleotide phosphate + 5,10-Methylenetetrahydrofolate <-> Nicotinamide adenine dinucleotide phosphate - reduced + 5,10-Methenyltetrahydrofolate  (mitochondrial matrix)
   KEGG R01218

3. 5,10-Methenyltetrahydrofolate 5-hydrolase (decyclizing) [mitochondria], EC 3.5.4.9
   H2O + 5,10-Methenyltetrahydrofolate <-> H+ + 10-Formyltetrahydrofolate  (mitochondrial matrix)
   KEGG R01655

4. dihydrofolate:NADP+ oxidoreductase [cytosol], EC 1.5.1.3
   Nicotinamide adenine dinucleotide phosphate - reduced + proton + Folate -> Nicotinamide adenine dinucleotide phosphate + 7,8-Dihydrofolate  (cytoplasm)
   KEGG R02236

5. 5-Formiminotetrahydrofolate:L-glutamate N-formiminotransferase [cytosol], EC 2.1.2.5
   L-Glutamate + 5forthf c <-> 5,6,7,8-Tetrahydrofolate + N-Formimidoyl-L-glutamate  (cytoplasm)
   KEGG R02287

6. Formate:tetrahydrofolate ligase (ADP-forming) [cytosol], EC 6.3.4.3
   ATP + Formate + 5,6,7,8-Tetrahydrofolate -> ADP + Phosphate + 10-Formyltetrahydrofolate  (cytoplasm)
   KEGG R00943

7. 5,10-Methenyltetrahydrofolate 5-hydrolase (decyclizing) [cytosol], EC 3.5.4.9
   H2O + 5,10-Methenyltetrahydrofolate <-> proton + 10-Formyltetrahydrofolate  (cytoplasm)
   KEGG R01655

8. 5-Formiminotetrahydrofolate ammonia-lyase (cyclizing) [cytosol], EC 4.3.1.4
   proton + 5forthf c <-> Ammonia + 5,10-Methenyltetrahydrofolate  (cytoplasm)
   KEGG R02302

9. 5,10-methylenetetrahydrofolate:NADP+ oxidoreductase [cytosol], EC 1.5.1.5
   Nicotinamide adenine dinucleotide phosphate + 5,10-Methylenetetrahydrofolate <-> Nicotinamide adenine dinucleotide phosphate - reduced + 5,10-Methenyltetrahydrofolate  (cytoplasm)
   KEGG R01220

10. 5,10-methylenetetrahydrofolate:NAD+ oxidoreductase [cytosol], EC 1.5.1.5
   Nicotinamide adenine dinucleotide + 5,10-Methylenetetrahydrofolate <-> Nicotinamide adenine dinucleotide - reduced + 5,10-Methenyltetrahydrofolate  (cytoplasm)
   KEGG R01220

11. Tetrahydrofolyl-[Glu](n):L-glutamate gamma-ligase (ADP-forming) [mitochondria], EC 6.3.2.17
   ATP + L-Glutamate -> ADP + Phosphate  (mitochondrial matrix)
   KEGG R04241

12. 2-Oxobutanoate dehydrogenase [cytosol], EC 4.3.1.4
   proton + 5forthf c -> Ammonia + 5,10-Methenyltetrahydrofolate  (cytoplasm)

13. 5-methyltetrahydrofolate:NADP+ oxidoreductase [cytosol], EC 1.5.1.20
   Nicotinamide adenine dinucleotide phosphate - reduced + proton + 5,10-Methylenetetrahydrofolate -> Nicotinamide adenine dinucleotide phosphate + 5-Methyltetrahydrofolate  (cytoplasm)
   KEGG R01224

14. 5-methyltetrahydrofolate:NAD+ oxidoreductase [cytosol], EC 1.5.1.20
   Nicotinamide adenine dinucleotide + 5-Methyltetrahydrofolate <-> Nicotinamide adenine dinucleotide - reduced + proton + 5,10-Methylenetetrahydrofolate  (cytoplasm)
   KEGG R07168

Subsystem: Folate Metabolism